Path2Models BMID000000141790: Ubiquinone and other terpenoid-quinone biosynthesis
Organism: Halomicrobium mukohataei (strain ATCC 700874 / DSM 12286 / JCM 9738 / NCIMB 13541)
13 reactions and 15 genes.
The model assigns no subsystems; reactions are grouped by the KEGG pathway of their KEGG reaction, so a group may be only a fragment of its pathway. Arrows are two-way because the pipeline did not curate directions.

1. 4-(2-carboxyphenyl)-4-oxobutanoyl-CoA dehydratase (cyclizing), EC 4.1.3.36
   H2O + 1,4-dihydroxy-2-naphthoyl-CoA(4-) ⇌ H(+) + 4-(2'-carboxyphenyl)-4-oxobutyryl-CoA  (intracellular)
   Genes: HMUK_RS10860 [Hmuk_2252] or MetaCyc_GCKD_2297_MONOMER

2. O-Succinylbenzoate:CoA ligase (AMP-forming), EC 6.2.1.26
   diphosphate(3-) + AMP + 4-(2'-carboxyphenyl)-4-oxobutyryl-CoA ⇌ CoA + 2-succinatobenzoate + ATP  (intracellular)
   Genes: HMUK_RS10840 [Hmuk_2248] or MetaCyc_GCKD_2293_MONOMER

3. chorismate hydroxymutase, EC 5.4.4.2, 5.4.99.6
   chorismate(2-) ⇌ isochorismate(2-)  (intracellular)
   Genes: HMUK_RS00205 [Hmuk_0041] or MetaCyc_GCKD_42_MONOMER

4. 2-succinyl-5-enolpyruvyl-6-hydroxy-3-cyclohexene-1-carboxylate synthase, EC 2.2.1.9
   H(+) + 2-oxoglutarate + isochorismate(2-) ⇌ CO(2) + 2-succinyl-5-enolpyruvyl-6-hydroxy-3-cyclohexene-1-carboxylate  (intracellular)
   Genes: menD [Hmuk_2535]

5. 2-succinyl-6-hydroxy-2,4-cyclohexadiene-1-carboxylate synthase, EC 4.2.99.20
   (1R,6R)-2-(3-carboxylatopropanoyl)-6-hydroxycyclohexa-2,4-diene-1-carboxylate + pyruvate ⇌ 2-succinyl-5-enolpyruvyl-6-hydroxy-3-cyclohexene-1-carboxylate  (intracellular)
   Genes: MetaCyc_GCKD_2583_MONOMER

6. all-trans-polyprenyl diphosphate:1,4-dihydroxy-2-naphthoate polyprenyltransferase, EC 2.5.1.74
   1,4-dihydroxy-2-naphthoate + all-trans-Octaprenyl diphosphate ⇌ diphosphate(3-) + CO(2) + 2-Demethylmenaquinone  (intracellular)
   Genes: HMUK_RS10850 [Hmuk_2250]

7. S-adenosyl-L-methione:demethylmenaquinone methyltransferase, EC 2.1.1.163
   H(+) + S-adenosyl-L-homocysteine + Menaquinone ⇌ S-adenosyl-L-methionine + 2-Demethylmenaquinone  (intracellular)
   Genes: HMUK_RS06050 [Hmuk_1274]

8. R06859, EC 2.1.1.163
   H(+) + Phylloquinone + S-adenosyl-L-homocysteine ⇌ S-adenosyl-L-methionine + demethylphylloquinone  (intracellular)
   Genes: HMUK_RS06050 [Hmuk_1274]

9. R06858, EC 2.5.1.-
   1,4-dihydroxy-2-naphthoate + Phytyl diphosphate ⇌ diphosphate(3-) + CO(2) + demethylphylloquinone  (intracellular)
   Genes: HMUK_RS10850 [Hmuk_2250]

10. all-trans-octaprenyl-diphosphate:4-hydroxybenzoate 3-octaprenyltransferase, EC 2.5.1.-, 2.5.1.39
   4-hydroxybenzoate + all-trans-Octaprenyl diphosphate ⇌ diphosphate(3-) + 4-hydroxy-3-octaprenylbenzoate  (intracellular)
   Genes: MetaCyc_GCKD_1385_MONOMER or MetaCyc_GCKD_2870_MONOMER

11. R08774, EC 2.1.1.201
   S-adenosyl-L-homocysteine + 2-Polyprenyl-3-methyl-6-methoxy-1,4-benzoquinone ⇌ S-adenosyl-L-methionine + 2-Polyprenyl-6-methoxy-1,4-benzoquinone  (intracellular)
   Genes: HMUK_RS06050 [Hmuk_1274]

12. methyltransferase, EC 2.1.1.163, 2.1.1.201
   H(+) + S-adenosyl-L-homocysteine + 2-Octaprenyl-3-methyl-6-methoxy-1,4-benzoquinone ⇌ S-adenosyl-L-methionine + 6-methoxy-2-octaprenyl-1,4-benzoquinone  (intracellular)
   Genes: HMUK_RS06050 [Hmuk_1274]

13. L-tyrosine:2-oxoglutarate aminotransferase, EC 2.6.1.1, 2.6.1.5, 2.6.1.57, 2.6.1.9
   2-oxoglutarate + L-tyrosine zwitterion ⇌ 3-(4-hydroxyphenyl)pyruvate + L-glutamate  (intracellular)
   Genes: HMUK_RS09150 [Hmuk_1911] or HMUK_RS13665 [Hmuk_2821] or hisC [Hmuk_2375]